Organism: Homo sapiens
Category: Metabolic

Summary
A triglyceride (TG, triacylglycerol, TAG, or triacylglyceride) is an ester derived from glycerol and three fatty acids. Triglycerides are the main constituents of body fat in humans and other animals, as well as vegetable fat. They are also present in the blood to enable the bidirectional transference of adipose fat and blood glucose from the liver, and are a major component of human skin oils. (Wikipedia) De novo biosynthesis of triglycerides is also known as the phosphatidic acid pathway, and it is mainly associated with the liver and adipose tissue. All membrane-localized enzymes are coloured dark green in the image. First, dihydroxyacetone phosphate (or glycerone phosphate) from glycolysis is used by the cytosolic enzyme glycerol-3-phosphate dehydrogenase [NAD(+)] to synthesize sn-glycerol 3-phosphate. Second, the mitochondrial outer membrane enzyme glycerol-3-phosphate acyltransferase esterifies an acyl-group to the sn-1 position of sn-glycerol 3-phosphate to form 1-acyl-sn-glycerol 3-phosphate (lysophosphatidic acid or LPA). The next three steps are localized to the endoplasmic reticulum membrane. The enzyme 1-acyl-sn-glycerol-3-phosphate acyltransferase converts LPA into phosphatidic acid (1,2-diacyl-sn-glycerol 3-phosphate) by esterifying an acyl-group to the sn-2 position of the glycerol backbone. Next, magnesium-dependent phosphatidate phosphatase catalyzes the conversion of phosphatidic acid into diacylglycerol. Last, the enzyme diacylglycerol O-acyltransferase synthesizes triacylglycerol from diacylglycerol and a fatty acyl-CoA.

Proteins
Glycerol-3-phosphate acyltransferase 1, mitochondrial (GPAM, Q9HCL2); Glycerol-3-phosphate dehydrogenase [NAD(+)], cytoplasmic (GPD1, P21695); 1-acyl-sn-glycerol-3-phosphate acyltransferase alpha (AGPAT1, Q99943); Diacylglycerol O-acyltransferase 1 (DGAT1, O75907); Phosphatidate phosphatase LPIN1 (LPIN1, Q14693)

Metabolites
Adrenoyl-CoA; Coenzyme A; DG(24:0/22:4(7Z,10Z,13Z,16Z)/0:0); Dihydroxyacetone phosphate; Glycerol 3-phosphate; Hydrogen Ion; LPA(24:0/0:0); NAD; NADH; PA(24:0/22:4(7Z,10Z,13Z,16Z)); Phosphate; TG(24:0/22:4(7Z,10Z,13Z,16Z)/18:3(9Z,12Z,15Z)); Tetracosanoyl-CoA; Water; alpha-Linolenoyl-CoA

Reactions
1. NADH + Dihydroxyacetone phosphate + Hydrogen Ion => NAD + Glycerol 3-phosphate; catalysed by Glycerol-3-phosphate dehydrogenase [NAD(+)], cytoplasmic (GPD1)
2. Tetracosanoyl-CoA + Glycerol 3-phosphate => Coenzyme A + LPA(24:0/0:0); catalysed by Glycerol-3-phosphate acyltransferase 1, mitochondrial (GPAM)
3. LPA(24:0/0:0) + Adrenoyl-CoA => Coenzyme A + PA(24:0/22:4(7Z,10Z,13Z,16Z)); catalysed by 1-acyl-sn-glycerol-3-phosphate acyltransferase alpha (AGPAT1)
4. Water + PA(24:0/22:4(7Z,10Z,13Z,16Z)) => DG(24:0/22:4(7Z,10Z,13Z,16Z)/0:0) + Phosphate; catalysed by Phosphatidate phosphatase LPIN1 (LPIN1)
5. alpha-Linolenoyl-CoA + DG(24:0/22:4(7Z,10Z,13Z,16Z)/0:0) => Coenzyme A + TG(24:0/22:4(7Z,10Z,13Z,16Z)/18:3(9Z,12Z,15Z)); catalysed by Diacylglycerol O-acyltransferase 1 (DGAT1)

Linked pathways
Glycolysis via Dihydroxyacetone phosphate

References
PMID 18238778, PMID 21873652, PMID 16214399, PMID 8944226, PMID 24549054, PMID 7772607, PMID 14702039, PMID 17974005

Pathway: De Novo Triacylglycerol Biosynthesis TG(24:0/22:4(7Z,10Z,13Z,16Z)/18:3(9Z,12Z,15Z)) (SMP0020486, PW021361)